One subsystem of SRR9220731.asm1 (Gibbons-Lab/2021_microbiome_course_data), a genome-scale metabolic model of an organism or community that the file does not name: 13 reactions and 17 genes.
The model file names no subsystems; reactions are grouped by the subsystem or pathway that their identifiers have in BiGG, VMH, KEGG or MetaCyc, so a group may be only a fragment of its pathway.

- ADP [cytosol] + 4 H+ [periplasm] + Phosphate [cytosol] <=> ATP [cytosol] + H2O [cytosol] + 3 H+ [cytosol]. ATP synthase (four protons for one ATP) (periplasm) (EC 3.6.3.14), encoded by (k141_65_66 and k141_65_70 and k141_65_72) or (k141_65_70 and k141_65_71 and k141_65_72) or (k141_65_66 and k141_65_70 and k141_65_71 and k141_65_72).
- ATP [cytosol] + Calcium [extracellular space] + H2O [cytosol] => ADP [cytosol] + Calcium [cytosol] + H+ [cytosol] + Phosphate [cytosol]. Calcium transport via ABC system (EC 3.6.3.8), encoded by k141_18_11.
- 2 H+ [cytosol] + Menaquinol 8 [cytosol] + 0.5 O2 [cytosol] => H2O [cytosol] + 2 H+ [periplasm] + Menaquinone 8 [cytosol]. Cytochrome oxidase bd (menaquinol-8: 2 protons) (periplasm), encoded by k141_41_2 and k141_65_164.
- H+ + NADH + Ubiquinone-8 => NAD+ + Ubiquinol-8 in the cytosol. NADH dehydrogenase (ubiquinone-8 ), encoded by k141_24_13.
- H+ + NADPH + Ubiquinone-8 => NADP+ + Ubiquinol-8 in the cytosol. NADPH Quinone Reductase (Ubiquinone-8), encoded by k141_24_13.
- NAD+ + NADPH => NADH + NADP+ in the cytosol. NAD transhydrogenase (EC 1.6.1.1, 1.6.1.2, 1.6.1.3), encoded by k141_53_47 or (k141_53_47 and k141_53_49) or (k141_53_47 and k141_53_48 and k141_53_49).
- ATP + Phosphate => ADP + Diphosphate in the cytosol. Polyphosphate kinase, encoded by k141_35_19 or k141_44_105.
- ATP + Diphosphate => ADP + Inorganic triphosphate in the cytosol. Polyphosphate kinase, encoded by k141_35_19 or k141_44_105.
- FADH2 + Ubiquinone-8 => FAD + Ubiquinol-8 in the cytosol. Succinate dehyrdogenase, encoded by k141_36_28.
- Ubiquinone-8 + Succinate => Fumarate + Ubiquinol-8 in the cytosol. Succinate dehydrogenase (irreversible), encoded by k141_36_28.
- Ubiquinol-8 [cytosol] + Tetrathionate [periplasm] => 2 H+ [periplasm] + Ubiquinone-8 [cytosol] + 2 Thiosulfate [periplasm]. Tetrathionate Dehydrogenase ubiquinone 8  periplasm, no gene assigned.
- 2 H+ [periplasm] + NADH [cytosol] + NADP+ [cytosol] => 2 H+ [cytosol] + NAD+ [cytosol] + NADPH [cytosol]. NAD(P) transhydrogenase (periplasm) (EC 1.6.1.1), encoded by k141_53_47 and k141_53_49.
- H+ + NADPH + Oxidized thioredoxin => NADP+ + Reduced thioredoxin in the cytosol. Thioredoxin reductase (NADPH) (EC 1.6.4.5, 1.8.1.9), encoded by k141_26_16 or k141_49_35 or k141_66_23 or (k141_26_16 and k141_66_23).

Genes: k141_65_66, k141_65_70, k141_65_72, k141_65_71, k141_18_11, k141_41_2, k141_65_164, k141_24_13, k141_53_47, k141_53_49, k141_53_48, k141_35_19, k141_44_105, k141_36_28, k141_26_16, k141_49_35, k141_66_23

Subsystem: Oxidative Phosphorylation